698958.3 (emmamglass/Gardnerella_Pangenome): Phenylalanine metabolism
Organism: Gardnerella pickettii 00703Bmash
6 reactions and 8 genes.
The model file names no subsystems; reactions are grouped by the subsystem or pathway that their identifiers have in BiGG, VMH, KEGG or MetaCyc, so a group may be only a fragment of its pathway.
Gene identifiers with a prefix, such as bpsl:WS57_11065, appear to be sequence matches in KEGG and can belong to other species.

1. N-Benzoylglycine amidohydrolase, EC 3.5.1.32
   Hippurate + H2O ⇌ Benzoate + Glycine  (cytosol)
   Genes: bpsl:WS57_11065

2. Phenylalanine Transaminase, EC 2.6.1.1, 2.6.1.5, 2.6.1.57
   L-Glutamate + Phenylpyruvate ⇌ 2-Oxoglutarate + L-Phenylalanine  (cytosol)
   Genes: gvg:HMPREF0421_20325 or gvh:HMPREF9231_0222

3. Phenylpyruvate keto-enol-isomerase, EC 5.3.2.1
   Phenylpyruvate ⇌ enol-Phenylpyruvate  (cytosol)
   Genes: sye:Syncc9902_1470

4. 2-phenylacetamide amidohydrolase, EC 3.5.1.4
   2-Phenylacetamide + H2O + H+ ⇌ NH3 + PACT  (cytosol)
   Genes: vei:Veis_0353 or lagg:B0E33_10030

5. Phenylacetate-Coa Ligase, EC 6.2.1.30
   PACT + ATP + CoA → Phenylacetyl-CoA + PPi + AMP + 2 H+  (cytosol)
   Genes: dwd:DSCW_47150

6. Acetaldehyde Dehydrogenase (Acetylating), EC 1.2.1.10
   NAD + CoA + Acetaldehyde ⇌ NADH + Acetyl-CoA + H+  (cytosol)
   Genes: gvh:HMPREF9231_0240

Genes: dwd:DSCW_47150, bpsl:WS57_11065, gvg:HMPREF0421_20325, gvh:HMPREF9231_0222, sye:Syncc9902_1470, vei:Veis_0353, lagg:B0E33_10030, gvh:HMPREF9231_0240